Alanine and aspartate metabolism in Enterococcus casseliflavus EC10
Subsystem of AGORA2 Enterococcus casseliflavus EC10, a genome-scale metabolic model of Enterococcus casseliflavus EC10, version 2.01. It holds 12 reactions and 12 genes.

1. Alanine glyoxylate aminotransferase (irreversible) (AGTi), EC 2.6.1.44
   L-alanine + glyoxylate -> Glycine + Pyruvate  (cytosol)
   Genes: ECAG_RS01220 and ECAG_RS01220

2. ala-L[c]:3-oxopropanoate aminotransferase (L_ALAOPAT), EC 2.6.1.18
   2-methyl-3-oxopropanoate + L-alanine <-> (S)-3-aminoisobutyric acid + Pyruvate  (cytosol)
   Genes: WP_005231393.1

3. L-alanine dehydrogenase (ALAD_L), EC 1.4.1.1
   L-alanine + H2O + NAD+ -> H+ + NADH + Ammonium + Pyruvate  (cytosol)
   Genes: 565654.4.2234.peg

4. Alanine Racemase (ALAR), EC 5.1.1.1
   L-alanine <-> D-alanine  (cytosol)
   Genes: 565654.4.1926.peg

5. D-alanine--D-alanine ligase (EC 6.3.2.4) (ALAALA)
   2 D-alanine + ATP -> ADP + D-Alanyl-D-alanine + H+ + phosphate  (cytosol)

6. D-Aspartate:2-oxoglutarate aminotransferase (DASPAT)
   4-hydroxy-2-oxoglutarate(2-) + D-aspartate <-> erythro-4-hydroxy-L-glutamate(1-) + Oxaloacetate  (cytosol)
   Genes: WP_005231393.1

7. Aspartate Transaminase (ASPTA), EC 2.6.1.1
   2-Oxoglutarate + L-aspartate <-> L-glutamate + Oxaloacetate  (cytosol)
   Genes: 565654.4.2594.peg or 565654.4.2897.peg

8. N-Acetyl-L-Aspartate Amidohydrolase (NACASPAH), EC 3.5.1.15
   N-acetyl-L-aspartate(2-) + H2O -> Acetate + L-aspartate  (cytosol)
   Genes: ECAG_RS09330

9. Argininosuccinate Synthase (ARGSS), EC 6.3.4.5
   L-aspartate + ATP + L-citrulline -> AMP + N(omega)-(L-Arginino)succinate + H+ + Diphosphate  (cytosol)
   Genes: 565654.4.3079_23.peg

10. Argininosuccinate Lyase (ARGSL), EC 4.3.2.1
   N(omega)-(L-Arginino)succinate <-> L-arginine + Fumarate  (cytosol)
   Genes: 565654.4.2835_25.peg or 565654.4.3080_26.peg

11. Asparagine Synthase (Glutamine-Hydrolysing) (ASNS1), EC 6.3.5.4
   L-aspartate + ATP + L-glutamine + H2O -> AMP + L-asparagine + L-glutamate + H+ + Diphosphate  (cytosol)
   Genes: 565654.4.2458_12.peg

12. L-Asparagine Amidohydrolase / Cyanoamino Acid Metabolism / Nitrogen Metabolism Ec:3.5.1.1 Ec:3.5.1.38 (r0127)
   L-asparagine + H2O -> L-aspartate + Ammonium  (cytosol)
   Genes: 565654.4.551_15.peg